Sterol Biosynthesis in Clostridium polynesiense MS1
Subsystem of EMBL GEMs Clostridium polynesiense MS1, a genome-scale metabolic model of Clostridium polynesiense MS1. It holds 6 reactions and 3 genes.
The model file names no subsystems; reactions are grouped by the subsystem or pathway that their identifiers have in BiGG, VMH, KEGG or MetaCyc, so a group may be only a fragment of its pathway.

1. Mevalonate kinase  atp (MEVK1), EC 2.7.1.36
   ATP + R Mevalonate -> ADP + H+ + R 5 Phosphomevalonate  (cytosol)
   Genes: WP_040213971.1

2. Phosphomevalonate kinase (PMEVK), EC 2.7.4.2
   ATP + R 5 Phosphomevalonate -> ADP + R 5 Diphosphomevalonate  (cytosol)
   Genes: WP_040213976.1

3. Diphosphomevalonate decarboxylase (DPMVD), EC 4.1.1.33
   ATP + R 5 Diphosphomevalonate -> ADP + CO2 + Isopentenyl diphosphate + Phosphate  (cytosol)
   Genes: WP_040213972.1

4. Mevalonate kinase  ctp (MEVK2), EC 2.7.1.36
   CTP + R Mevalonate -> CDP + H+ + R 5 Phosphomevalonate  (cytosol)
   Genes: WP_040213971.1

5. Mevalonate kinase  gtp (MEVK3), EC 2.7.1.36
   GTP + R Mevalonate -> GDP + H+ + R 5 Phosphomevalonate  (cytosol)
   Genes: WP_040213971.1

6. Mevalonate kinase  utp (MEVK4), EC 2.7.1.36
   UTP + R Mevalonate -> H+ + UDP + R 5 Phosphomevalonate  (cytosol)
   Genes: WP_040213971.1

Genes: WP_040213972.1, WP_040213971.1, WP_040213976.1